universal_model_io (krotlkpt/D_glgC_FBA): Glycerophospholipid metabolism (part 3 of 4)
Organism: an organism or community that the file does not name
644 reactions.
The model file names no subsystems; reactions are grouped by the subsystem or pathway that their identifiers have in BiGG, VMH, KEGG or MetaCyc, so a group may be only a fragment of its pathway.

333. 1-acylglycerophosphoethanolamine O-acyltransferase (18:0/18:1(9Z))
   1-Acyl-sn-glycero-3-phosphoethanolamine (n-C18:0) + (9Z)-octadecenoyl-coa -> Coenzyme A + Phosphatidylethanolamine (18:0/18:1(9Z))  (cytosol)

334. 1-acylglycerophosphoethanolamine O-acyltransferase (18:0/18:2(9Z,12Z))
   1-Acyl-sn-glycero-3-phosphoethanolamine (n-C18:0) + Linoleic coenzyme A -> Coenzyme A + Phosphatidylethanolamine (18:0/18:2(9Z,12Z))  (cytosol)

335. Phospholipase A2 (18:0/18:2(9Z,12Z))
   H2O + Phosphatidylethanolamine (18:0/18:2(9Z,12Z)) -> 1-Acyl-sn-glycero-3-phosphoethanolamine (n-C18:0) + H+ + Linoleic acid (all cis C18:2) n-6  (cytosol)

336. 1-acylglycerophosphoethanolamine O-acyltransferase (18:0/18:4(5Z,9Z,12Z,15Z))
   1-Acyl-sn-glycero-3-phosphoethanolamine (n-C18:0) + Coniferonyl-coa -> Coenzyme A + Phosphatidylethanolamine (18:0/18:4(5Z,9Z,12Z,15Z))  (cytosol)

337. Phospholipase A2 (18:0/18:4(5Z,9Z,12Z,15Z))
   H2O + Phosphatidylethanolamine (18:0/18:4(5Z,9Z,12Z,15Z)) -> 1-Acyl-sn-glycero-3-phosphoethanolamine (n-C18:0) + Coniferonic acid (18:4(5Z,9Z,12Z,15Z))  (cytosol)

338. Phospholipase D (18:0/18:4(5Z,9Z,12Z,15Z))
   H2O + Phosphatidylethanolamine (18:0/18:4(5Z,9Z,12Z,15Z)) -> Ethanolamine + H+ + 1-octadecanoyl,2-(5Z,9Z,12Z,15Z)-octadecatetraenoyl-sn-glycerol 3-phosphate  (cytosol)

339. Phospholipase D (18:0/18:2(9Z,12Z))
   H2O + Phosphatidylethanolamine (18:0/18:2(9Z,12Z)) -> Ethanolamine + H+ + 1-octadecanoyl,2-(9Z,12Z)-octadecadienoyl-sn-glycerol 3-phosphate  (cytosol)

340. Phospholipase D (18:0/18:3(5Z,12Z,15Z))
   H2O + Phosphatidylethanolamine (18:0/18:3(5Z,9Z,12Z)) -> Ethanolamine + H+ + 1-octadecanoyl,2-(5Z,9Z,12Z)-octadecatrienoyl-sn-glycerol 3-phosphate  (cytosol)

341. Lysophospholipase L2 (acyltransferase, 2-acyl-glycerophosphoglycerol, n-C14:0)
   2-Acyl-sn-glycero-3-phosphoglycerol (n-C14:0) + Phosphatidylglycerol (ditetradecanoyl, n-C14:0) -> Acyl phosphatidylglycerol (n-C14:0) + Glycerophosphoglycerol  (cytosol)

342. Cardiolipin synthase (n-C14:0)
   2 Phosphatidylglycerol (ditetradecanoyl, n-C14:0) -> Cardiolipin (tetratetradecanoyl, n-C14:0) + Glycerol  (cytosol)

343. Lysophospholipase L2 (acyltransferase, 2-acyl-glycerophosphoethanolamine, n-C14:1)
   2-Acyl-sn-glycero-3-phosphoethanolamine (n-C14:1) + Phosphatidylglycerol (ditetradec-7-enoyl, n-C14:1) -> Acyl phosphatidylglycerol (n-C14:1) + Sn-Glycero-3-phosphoethanolamine  (cytosol)

344. Acylphosphatase (C14:1)
   H2O + Tetradecanoyl-phosphate (n-C14:1) -> 2 H+ + Phosphate + Tetradecenoate (n-C14:1)  (cytosol)

345. 2-acyl-glycerophospho-ethanolamine acyltransferase (n-C14:1)
   2-Acyl-sn-glycero-3-phosphoethanolamine (n-C14:1) + ATP C10H12N5O13P3 + Tetradecenoate (n-C14:1) -> AMP C10H12N5O7P + Phosphatidylethanolamine (ditetradec-7-enoyl, n-C14:1) + Diphosphate  (cytosol)

346. 2-acyl-glycerophospho-glycerol acyltransferase (n-C14:1)
   2-Acyl-sn-glycero-3-phosphoglycerol (n-C14:1) + ATP C10H12N5O13P3 + Tetradecenoate (n-C14:1) -> AMP C10H12N5O7P + Phosphatidylglycerol (ditetradec-7-enoyl, n-C14:1) + Diphosphate  (cytosol)

347. Acyl-(acyl carrier protein):phosphate acyltransferase (C16:1)
   H+ + Cis-hexadec-9-enoyl-[acyl-carrier protein] (n-C16:1) + Phosphate -> Acyl carrier protein + Hexadecanoyl-phosphate (n-C16:1)  (cytosol)

348. Acylphosphatase (C16:1)
   H2O + Hexadecanoyl-phosphate (n-C16:1) -> 2 H+ + Hexadecenoate (n-C16:1) + Phosphate  (cytosol)

349. 2-acyl-glycerophospho-ethanolamine acyltransferase (n-C16:1)
   2-Acyl-sn-glycero-3-phosphoethanolamine (n-C16:1) + ATP C10H12N5O13P3 + Hexadecenoate (n-C16:1) -> AMP C10H12N5O7P + Phosphatidylethanolamine (dihexadec-9enoyl, n-C16:1) + Diphosphate  (cytosol)

350. 2-acyl-glycerophospho-glycerol acyltransferase (n-C16:1)
   2-Acyl-sn-glycero-3-phosphoglycerol (n-C16:1) + ATP C10H12N5O13P3 + Hexadecenoate (n-C16:1) -> AMP C10H12N5O7P + Phosphatidylglycerol (dihexadec-9-enoyl, n-C16:1) + Diphosphate  (cytosol)

351. Acyl-(acyl carrier protein):phosphate acyltransferase (C18:0)
   H+ + Octadecanoyl-ACP (n-C18:0ACP) + Phosphate -> Acyl carrier protein + Octadecanoyl-phosphate (n-C18:0)  (cytosol)

352. Acylphosphatase (C18:0)
   H2O + Octadecanoyl-phosphate (n-C18:0) -> 2 H+ + Octadecanoate (n-C18:0) + Phosphate  (cytosol)

353. Apolipoprotein N-acyltransferase (phosphatidylethanolamine, periplasm)
   Applipoprotein + Phosphatidylethanolamine (dihexadecanoyl, n-C16:0) -> 2-Acyl-sn-glycero-3-phosphoethanolamine (n-C16:0) + Lipoprotein  (compartment p)

354. Aldose reductase (acetol)
   Acetol cytosol + H+ + Nicotinamide adenine dinucleotide - reduced -> (R)-Propane-1,2-diol + Nicotinamide adenine dinucleotide  (cytosol)

355. Glycerophosphodiester phosphodiesterase (Glycerophosphocholine), EC 3.1.4.2, 3.1.4.46
   Sn-Glycero-3-phosphocholine + H2O -> Choline C5H14NO + Glycerol 3-phosphate + H+  (compartment p)

356. Glycerophosphodiester phosphodiesterase (Glycerophosphoserine), EC 3.1.4.46
   Glycerophosphoserine + H2O -> Glycerol 3-phosphate + H+ + L-Serine  (cytosol)

357. Glycerophosphodiester phosphodiesterase (Glycerophosphoserine), EC 3.1.4.46
   Glycerophosphoserine + H2O -> Glycerol 3-phosphate + H+ + L-Serine  (compartment p)

358. Glycerophosphodiester phosphodiesterase (Glycerophosphoinositol), EC 3.1.4.44
   Sn-Glycero-3-phospho-1-inositol + H2O -> Glycerol 3-phosphate + H+ + Myo-Inositol  (cytosol)

359. CDP-diacylglycerol: myo-inositol 3-phosphatidyltransferase (18:1(9Z)/16:0)
   CDP-1-(11Z)-octadecenoyl,2-hexadecanoyl-sn-glycerol + Myo-Inositol -> CMP C9H12N3O8P + 2 H+ + 1-Phosphatidyl-D-myo-inositol (1-(9Z)-octadecenoyl,2-hexadecanoyl, 18:1(9Z)/16:0)  (cytosol)

360. CDP-diacylglycerol: myo-inositol 3-phosphatidyltransferase (18:1(11Z)/16:0)
   CDP-1-(9Z)-octadecenoyl,2-hexadecanoyl-sn-glycerol + Myo-Inositol -> CMP C9H12N3O8P + 2 H+ + 1-Phosphatidyl-D-myo-inositol (1-(11Z)-octadecenoyl,2-hexadecanoyl, 18:1(11Z)/16:0)  (cytosol)

361. Phosphatidylinositol synthase (Homo sapiens, C18:2,C16:0)
   CDP diacylglycerol (homo sapiens, C18:2, C16:0) + Myo-Inositol -> CMP C9H12N3O8P + H+ + Phosphatidylinositol (homo sapiens, C18:2, C16:0)  (cytosol)

362. Phosphatidylinositol 4-kinase (C18:2,C16:0)
   ATP C10H12N5O13P3 + Phosphatidylinositol (homo sapiens, C18:2, C16:0) -> ADP C10H12N5O10P2 + H+ + 1-Phosphatidyl-1D-myo-inositol 4-phosphate (homo sapiens, C18:2, C16:0)  (cytosol)

363. Phosphatidylinositol 4-phosphate 5-kinase (C18:2,C16:0)
   ATP C10H12N5O13P3 + 1-Phosphatidyl-1D-myo-inositol 4-phosphate (homo sapiens, C18:2, C16:0) -> ADP C10H12N5O10P2 + H+ + Phosphatidylinositol 4,5-bisphosphate (homo sapiens, C18:2, C16:0)  (cytosol)

364. Phosphatidylinositol synthase (Homo sapiens, C18:2,C18:1)
   CDP diacylglycerol (homo sapiens, C18:2, C18:1) + Myo-Inositol -> CMP C9H12N3O8P + H+ + Phosphatidylinositol (homo sapiens, C18:2, C18:1)  (cytosol)

365. Phosphatidylinositol 4-kinase (C18:2,C18 1)
   ATP C10H12N5O13P3 + Phosphatidylinositol (homo sapiens, C18:2, C18:1) -> ADP C10H12N5O10P2 + H+ + 1-Phosphatidyl-1D-myo-inositol 4-phosphate (homo sapiens, C18:2, C18:1)  (cytosol)

366. Phosphatidylinositol 4-phosphate 5-kinase (C18:2,C18:1)
   ATP C10H12N5O13P3 + 1-Phosphatidyl-1D-myo-inositol 4-phosphate (homo sapiens, C18:2, C18:1) -> ADP C10H12N5O10P2 + H+ + Phosphatidylinositol 4,5-bisphosphate (homo sapiens, C18:2, C18:1)  (cytosol)

367. Glycerophosphodiester phosphodiesterase (Glycerophosphoinositol), EC 3.1.4.44
   Sn-Glycero-3-phospho-1-inositol + H2O -> Glycerol 3-phosphate + H+ + Myo-Inositol  (compartment p)

368. Lysophospholipase L2 (2-acylglycerophosphotidate, n-C12:0), EC 3.1.1.5
   2-dodecanoyl-sn-glycerol 3-phosphate + H2O -> Dodecanoate (n-C12:0) + Glycerol 3-phosphate + 2 H+  (cytosol)

369. 2-acyl-glycerophospho-glycerol acyltransferase (n-C12:0)
   2-Acyl-sn-glycero-3-phosphoglycerol (n-C12:0) + ATP C10H12N5O13P3 + Dodecanoate (n-C12:0) -> AMP C10H12N5O7P + Phosphatidylglycerol (didodecanoyl, n-C12:0) + Diphosphate  (cytosol)

370. 2-acyl-glycerophospho-ethanolamine acyltransferase (n-C12:0)
   2-Acyl-sn-glycero-3-phosphoethanolamine (n-C12:0) + ATP C10H12N5O13P3 + Dodecanoate (n-C12:0) -> AMP C10H12N5O7P + Phosphatidylethanolamine (didodecanoyl, n-C12:0) + Diphosphate  (cytosol)

371. Lysophospholipase L2 (2-acylglycerophosphoethanolamine, n-C12:0)
   2-Acyl-sn-glycero-3-phosphoethanolamine (n-C12:0) + H2O -> Dodecanoate (n-C12:0) + Sn-Glycero-3-phosphoethanolamine + H+  (cytosol)

372. Lysophospholipase L2 (2-acylglycerophosphoethanolamine, n-C14:1)
   2-Acyl-sn-glycero-3-phosphoethanolamine (n-C14:1) + H2O -> Sn-Glycero-3-phosphoethanolamine + H+ + Tetradecenoate (n-C14:1)  (cytosol)

373. Lysophospholipase L2 (2-acylglycerophosphoethanolamine, n-C16:1)
   2-Acyl-sn-glycero-3-phosphoethanolamine (n-C16:1) + H2O -> Sn-Glycero-3-phosphoethanolamine + H+ + Hexadecenoate (n-C16:1)  (cytosol)

374. Lysophospholipase L2 (2-acylglycerophosphoethanolamine, n-C18:0), EC 3.1.1.5
   2-Acyl-sn-glycero-3-phosphoethanolamine (n-C18:0) + H2O -> Sn-Glycero-3-phosphoethanolamine + H+ + Octadecanoate (n-C18:0)  (cytosol)

375. Lysophospholipase L2 (2-acylglycerophosphoglycerol, n-C14:0)
   2-Acyl-sn-glycero-3-phosphoglycerol (n-C14:0) + H2O -> Glycerophosphoglycerol + H+ + Tetradecanoate (n-C14:0)  (cytosol)

376. 2-acyl-glycerophospho-ethanolamine acyltransferase (n-C14:0)
   2-Acyl-sn-glycero-3-phosphoethanolamine (n-C14:0) + ATP C10H12N5O13P3 + Tetradecanoate (n-C14:0) -> AMP C10H12N5O7P + Phosphatidylethanolamine (ditetradecanoyl, n-C14:0) + Diphosphate  (cytosol)

377. 2-acyl-glycerophospho-glycerol acyltransferase (n-C14:0)
   2-Acyl-sn-glycero-3-phosphoglycerol (n-C14:0) + ATP C10H12N5O13P3 + Tetradecanoate (n-C14:0) -> AMP C10H12N5O7P + Phosphatidylglycerol (ditetradecanoyl, n-C14:0) + Diphosphate  (cytosol)

378. Lysophospholipase L2 (2-acylglycerophosphoglycerol, n-C14:1)
   2-Acyl-sn-glycero-3-phosphoglycerol (n-C14:1) + H2O -> Glycerophosphoglycerol + H+ + Tetradecenoate (n-C14:1)  (cytosol)

379. Phosphatidylglycerol phosphate phosphatase (periplasm, n-C14:0), EC 3.1.3.27
   H2O + Phosphatidylglycerophosphate (didodecanoyl, n-C12:0) -> Phosphatidylglycerol (didodecanoyl, n-C12:0) + Phosphate  (compartment p)

380. Phospholipase A2 (phosphatidylglycerol, n-C12:0) (periplasm)
   H2O + Phosphatidylglycerol (didodecanoyl, n-C12:0) -> 1-Acyl-sn-glycero-3-phosphoglycerol (n-C12:0) + Dodecanoate (n-C12:0) + H+  (compartment p)

381. Lysophospholipase L1 (2-acylglycerophosphoglycerol, n-C12:0) (periplasm)
   1-Acyl-sn-glycero-3-phosphoglycerol (n-C12:0) + H2O -> Dodecanoate (n-C12:0) + Glycerophosphoglycerol + H+  (compartment p)

382. Glycerophosphodiester phosphodiesterase (Glycerophosphoglycerol), EC 3.1.4.46
   Glycerophosphoglycerol + H2O -> Glycerol 3-phosphate + Glycerol + H+  (compartment p)

383. Cardiolipin synthase (periplasmic, n-C12:0)
   2 Phosphatidylglycerol (didodecanoyl, n-C12:0) -> Cardiolipin (tetradodecanoyl, n-C12:0) + Glycerol  (compartment p)

384. Cardiolipin hydrolase (periplasm, n-C12:0)
   Cardiolipin (tetradodecanoyl, n-C12:0) + H2O -> H+ + 1,2-didodecanoyl-sn-glycerol 3-phosphate + Phosphatidylglycerol (didodecanoyl, n-C12:0)  (compartment p)

385. Phosphatidate phosphatase (periplasmic, n-C12:0)
   H2O + 1,2-didodecanoyl-sn-glycerol 3-phosphate -> 1,2-Diacyl-sn-glycerol (didodecanoyl, n-C12:0) + Phosphate  (compartment p)

386. Phospholipase A1 (phosphatidate, n-C12:0) (periplasm), EC 3.1.1.32
   H2O + 1,2-didodecanoyl-sn-glycerol 3-phosphate -> 2-dodecanoyl-sn-glycerol 3-phosphate + Dodecanoate (n-C12:0)  (compartment p)

387. Phospholipase A2 (phosphatidate, n-C12:0) (periplasm), EC 3.1.1.4
   H2O + 1,2-didodecanoyl-sn-glycerol 3-phosphate -> 1-dodecanoyl-sn-glycerol 3-phosphate + Dodecanoate (n-C12:0) + H+  (compartment p)

388. Lysophospholipase L1 (2-acylglycerophosphotidate, n-C12:0) (periplasm), EC 3.1.1.5
   1-dodecanoyl-sn-glycerol 3-phosphate + H2O -> Dodecanoate (n-C12:0) + Glycerol 3-phosphate + H+  (compartment p)

389. Phospholipase A1 (phosphatidylglycerol, n-C12:0) (periplasm)
   H2O + Phosphatidylglycerol (didodecanoyl, n-C12:0) -> 2-Acyl-sn-glycero-3-phosphoglycerol (n-C12:0) + Dodecanoate (n-C12:0) + H+  (compartment p)

390. Phosphatidylglycerol phosphate phosphatase (periplasm, n-C14:0)
   H2O + Phosphatidylglycerophosphate (ditetradecanoyl, n-C14:0) -> Phosphatidylglycerol (ditetradecanoyl, n-C14:0) + Phosphate  (compartment p)

391. Phospholipase A1 (phosphatidylglycerol, n-C14:0) (periplasm)
   H2O + Phosphatidylglycerol (ditetradecanoyl, n-C14:0) -> 2-Acyl-sn-glycero-3-phosphoglycerol (n-C14:0) + H+ + Tetradecanoate (n-C14:0)  (compartment p)

392. Phospholipase A2 (phosphatidylglycerol, n-C14:0) (periplasm)
   H2O + Phosphatidylglycerol (ditetradecanoyl, n-C14:0) -> 1-Acyl-sn-glycero-3-phosphoglycerol (n-C14:0) + H+ + Tetradecanoate (n-C14:0)  (compartment p)

393. Lysophospholipase L1 (2-acylglycerophosphoglycerol, n-C14:0) (periplasm)
   1-Acyl-sn-glycero-3-phosphoglycerol (n-C14:0) + H2O -> Glycerophosphoglycerol + H+ + Tetradecanoate (n-C14:0)  (compartment p)

394. Cardiolipin synthase (periplasmic, n-C14:0)
   2 Phosphatidylglycerol (ditetradecanoyl, n-C14:0) -> Cardiolipin (tetratetradecanoyl, n-C14:0) + Glycerol  (compartment p)

395. Cardiolipin hydrolase (periplasm, n-C14:0)
   Cardiolipin (tetratetradecanoyl, n-C14:0) + H2O -> H+ + 1,2-ditetradecanoyl-sn-glycerol 3-phosphate + Phosphatidylglycerol (ditetradecanoyl, n-C14:0)  (compartment p)

396. Phosphatidate phosphatase (periplasmic, n-C14:0)
   H2O + 1,2-ditetradecanoyl-sn-glycerol 3-phosphate -> 1,2-Diacyl-sn-glycerol (ditetradecanoyl, n-C14:0) + Phosphate  (compartment p)

397. Phospholipase A2 (phosphatidate, n-C14:0) (periplasm), EC 3.1.1.4
   H2O + 1,2-ditetradecanoyl-sn-glycerol 3-phosphate -> 1-tetradecanoyl-sn-glycerol 3-phosphate + H+ + Tetradecanoate (n-C14:0)  (compartment p)

398. Lysophospholipase L1 (2-acylglycerophosphotidate, n-C14:0) (periplasm), EC 3.1.1.5
   1-tetradecanoyl-sn-glycerol 3-phosphate + H2O -> Glycerol 3-phosphate + H+ + Tetradecanoate (n-C14:0)  (compartment p)

399. Phospholipase A1 (phosphatidate, n-C14:0) (periplasm), EC 3.1.1.32
   H2O + 1,2-ditetradecanoyl-sn-glycerol 3-phosphate -> 2-tetradecanoyl-sn-glycerol 3-phosphate + Tetradecanoate (n-C14:0)  (compartment p)

400. Phosphatidylglycerol phosphate phosphatase (periplasm, n-C14:1)
   H2O + Phosphatidylglycerophosphate (ditetradec-7-enoyl, n-C14:1) -> Phosphatidylglycerol (ditetradec-7-enoyl, n-C14:1) + Phosphate  (compartment p)

401. Cardiolipin synthase (periplasmic, n-C14:1)
   2 Phosphatidylglycerol (ditetradec-7-enoyl, n-C14:1) -> Cardiolipin (tetratetradec-7-enoyl, n-C14:1) + Glycerol  (compartment p)

402. Cardiolipin hydrolase (periplasm, n-C14:1)
   Cardiolipin (tetratetradec-7-enoyl, n-C14:1) + H2O -> H+ + 1,2-ditetradec-7-enoyl-sn-glycerol 3-phosphate + Phosphatidylglycerol (ditetradec-7-enoyl, n-C14:1)  (compartment p)

403. Phosphatidate phosphatase (periplasmic, n-C14:1)
   H2O + 1,2-ditetradec-7-enoyl-sn-glycerol 3-phosphate -> 1,2-Diacyl-sn-glycerol (ditetradec-7-enoyl, n-C14:1) + Phosphate  (compartment p)

404. Phospholipase A2 (phosphatidate, n-C14:1) (periplasm), EC 3.1.1.4
   H2O + 1,2-ditetradec-7-enoyl-sn-glycerol 3-phosphate -> 1-tetradec-7-enoyl-sn-glycerol 3-phosphate + H+ + Tetradecenoate (n-C14:1)  (compartment p)

405. Lysophospholipase L1 (2-acylglycerophosphotidate, n-C14:1) (periplasm), EC 3.1.1.5
   1-tetradec-7-enoyl-sn-glycerol 3-phosphate + H2O -> Glycerol 3-phosphate + H+ + Tetradecenoate (n-C14:1)  (compartment p)

406. Phospholipase A1 (phosphatidate, n-C14:1) (periplasm), EC 3.1.1.32
   H2O + 1,2-ditetradec-7-enoyl-sn-glycerol 3-phosphate -> 2-tetradec-7-enoyl-sn-glycerol 3-phosphate + Tetradecenoate (n-C14:1)  (compartment p)

407. Phospholipase A1 (phosphatidylglycerol, n-C14:1) (periplasm)
   H2O + Phosphatidylglycerol (ditetradec-7-enoyl, n-C14:1) -> 2-Acyl-sn-glycero-3-phosphoglycerol (n-C14:1) + H+ + Tetradecenoate (n-C14:1)  (compartment p)

408. Phospholipase A2 (phosphatidylglycerol, n-C14:1) (periplasm)
   H2O + Phosphatidylglycerol (ditetradec-7-enoyl, n-C14:1) -> 1-Acyl-sn-glycero-3-phosphoglycerol (n-C14:1) + H+ + Tetradecenoate (n-C14:1)  (compartment p)

409. Lysophospholipase L1 (2-acylglycerophosphoglycerol, n-C14:1) (periplasm)
   1-Acyl-sn-glycero-3-phosphoglycerol (n-C14:1) + H2O -> Glycerophosphoglycerol + H+ + Tetradecenoate (n-C14:1)  (compartment p)

410. Phosphatidylglycerol phosphate phosphatase (periplasm, n-C16:1), EC 3.1.3.27
   H2O + Phosphatidylglycerophosphate (dihexadec-9-enoyl, n-C16:1) -> Phosphatidylglycerol (dihexadec-9-enoyl, n-C16:1) + Phosphate  (compartment p)

411. Phospholipase A2 (phosphatidylglycerol, n-C16:1) (periplasm)
   H2O + Phosphatidylglycerol (dihexadec-9-enoyl, n-C16:1) -> 1-Acyl-sn-glycero-3-phosphoglycerol (n-C16:1) + H+ + Hexadecenoate (n-C16:1)  (compartment p)

412. Lysophospholipase L1 (2-acylglycerophosphoglycerol, n-C16:1) (periplasm)
   1-Acyl-sn-glycero-3-phosphoglycerol (n-C16:1) + H2O -> Glycerophosphoglycerol + H+ + Hexadecenoate (n-C16:1)  (compartment p)

413. Cardiolipin synthase (periplasmic, n-C16:1)
   2 Phosphatidylglycerol (dihexadec-9-enoyl, n-C16:1) -> Cardiolipin (tetrahexadec-9-enoyl, n-C16:1) + Glycerol  (compartment p)

414. Cardiolipin hydrolase (periplasm, n-C16:1)
   Cardiolipin (tetrahexadec-9-enoyl, n-C16:1) + H2O -> H+ + 1,2-dihexadec-9-enoyl-sn-glycerol 3-phosphate + Phosphatidylglycerol (dihexadec-9-enoyl, n-C16:1)  (compartment p)

415. Phospholipase A2 (phosphatidate, n-C16:1) (periplasm)
   H2O + 1,2-dihexadec-9-enoyl-sn-glycerol 3-phosphate -> 1-hexadec-9-enoyl-sn-glycerol 3-phosphate + H+ + Hexadecenoate (n-C16:1)  (compartment p)

416. Lysophospholipase L1 (2-acylglycerophosphotidate, n-C16:1) (periplasm)
   1-hexadec-9-enoyl-sn-glycerol 3-phosphate + H2O -> Glycerol 3-phosphate + H+ + Hexadecenoate (n-C16:1)  (compartment p)

417. Phosphatidate phosphatase (periplasmic, n-C16:1)
   H2O + 1,2-dihexadec-9-enoyl-sn-glycerol 3-phosphate -> 1,2-Diacyl-sn-glycerol (dihexadec-9-enoyl, n-C16:1) + Phosphate  (compartment p)

418. Phospholipase A1 (phosphatidate, n-C16:1) (periplasm)
   H2O + 1,2-dihexadec-9-enoyl-sn-glycerol 3-phosphate -> 2-hexadec-9-enoyl-sn-glycerol 3-phosphate + Hexadecenoate (n-C16:1)  (compartment p)

419. Phospholipase A1 (phosphatidylglycerol, n-C16:1) (periplasm)
   H2O + Phosphatidylglycerol (dihexadec-9-enoyl, n-C16:1) -> 2-Acyl-sn-glycero-3-phosphoglycerol (n-C16:1) + H+ + Hexadecenoate (n-C16:1)  (compartment p)

420. Apolipoprotein N acyltransferase  phosphatidylglycerol  periplasm
   Applipoprotein + Phosphatidylglycerol (dihexadec-9-enoyl, n-C16:1) -> 2-Acyl-sn-glycero-3-phosphoglycerol (n-C16:1) + Lipoprotein acylated C161  (compartment p)

421. Phospholipase A1 (phosphatidylethanolamine, n-C12:0) (periplasm)
   H2O + Phosphatidylethanolamine (didodecanoyl, n-C12:0) -> 2-Acyl-sn-glycero-3-phosphoethanolamine (n-C12:0) + Dodecanoate (n-C12:0) + H+  (compartment p)

422. Phospholipase A1 (phosphatidylethanolamine, n-C14:0) (periplasm)
   H2O + Phosphatidylethanolamine (ditetradecanoyl, n-C14:0) -> 2-Acyl-sn-glycero-3-phosphoethanolamine (n-C14:0) + H+ + Tetradecanoate (n-C14:0)  (compartment p)

423. Phospholipase A1 (phosphatidylethanolamine, n-C16:0) (periplasm), EC 3.1.1.32
   H2O + Phosphatidylethanolamine (dihexadecanoyl, n-C16:0) -> 2-Acyl-sn-glycero-3-phosphoethanolamine (n-C16:0) + H+ + Hexadecanoate (n-C16:0)  (compartment p)

424. Phospholipase A2 (phosphatidylethanolamine, n-C16:0) (periplasm)
   H2O + Phosphatidylethanolamine (dihexadecanoyl, n-C16:0) -> 1-Acyl-sn-glycero-3-phosphoethanolamine (n-C16:0) + H+ + Hexadecanoate (n-C16:0)  (compartment p)

425. Lysophospholipase L1 (2-acylglycerophosphoethanolamine, n-C16:0) (periplasm)
   1-Acyl-sn-glycero-3-phosphoethanolamine (n-C16:0) + H2O -> Sn-Glycero-3-phosphoethanolamine + H+ + Hexadecanoate (n-C16:0)  (compartment p)

426. Glycerophosphodiester phosphodiesterase (Glycerophosphoethanolamine), EC 3.1.4.2, 3.1.4.46
   Sn-Glycero-3-phosphoethanolamine + H2O -> Ethanolamine + Glycerol 3-phosphate + H+  (compartment p)

427. Phospholipase A2 (phosphatidylethanolamine, n-C16:1) (periplasm)
   H2O + Phosphatidylethanolamine (dihexadec-9enoyl, n-C16:1) -> 1-Acyl-sn-glycero-3-phosphoethanolamine (n-C16:1) + H+ + Hexadecenoate (n-C16:1)  (compartment p)

428. Lysophospholipase L1 (2-acylglycerophosphoethanolamine, n-C16:1) (periplasm)
   1-Acyl-sn-glycero-3-phosphoethanolamine (n-C16:1) + H2O -> Sn-Glycero-3-phosphoethanolamine + H+ + Hexadecenoate (n-C16:1)  (compartment p)

429. Phospholipase A2 (phosphatidylethanolamine, n-C18:0) (periplasm)
   H2O + Phosphatidylethanolamine (dioctadecanoyl, n-C18:0) -> 1-Acyl-sn-glycero-3-phosphoethanolamine (n-C18:0) + H+ + Octadecanoate (n-C18:0)  (compartment p)

430. Lysophospholipase L1 (2-acylglycerophosphoethanolamine, n-C18:0) (periplasm)
   1-Acyl-sn-glycero-3-phosphoethanolamine (n-C18:0) + H2O -> Sn-Glycero-3-phosphoethanolamine + H+ + Octadecanoate (n-C18:0)  (compartment p)

431. Alkyl glycerol phosphate reductase
   1-alkyldihydroxyacetone phosphate + H+ + Nicotinamide adenine dinucleotide phosphate - reduced -> 1-alkylglycerol 3-phosphate (homo sapiens) + Nicotinamide adenine dinucleotide phosphate  (cytosol)

432. Choline O-acetyltransferase, EC 2.3.1.6
   Acetyl-CoA + Choline C5H14NO -> Acetylcholine + Coenzyme A  (nucleus)

433. Glycerol kinase, EC 2.7.1.30
   ATP C10H12N5O13P3 + Glycerol -> ADP C10H12N5O10P2 + Glycerol 3-phosphate + H+  (mitochondrion)

434. CDPdiacylglycerol:sn-glycerol-3-phosphate 3-phosphatidyltransferase
   0.01 CDP diacylglycerol L major C4740H8024N300O1500P200 + Glycerol 3-phosphate -> CMP C9H12N3O8P + H+ + 0.01 Phosphatidylglycerophosphate L major C4140H7424O1300P200  (mitochondrion)

435. Phosphatidylglycerol phosphate phosphatase A (L. major), mitochondrial
   H2O + 0.01 Phosphatidylglycerophosphate L major C4140H7424O1300P200 -> 0.01 Phosphatidylglycerol L major C4140H7524O1000P100 + Phosphate  (mitochondrion)

436. Cardiolipin synthase (L. major), mitochondrial
   0.01 CDP diacylglycerol L major C4740H8024N300O1500P200 + 0.01 Phosphatidylglycerol L major C4140H7524O1000P100 -> 0.01 Cardiolipin L major C7980H14248O1700P200 + CMP C9H12N3O8P + H+  (mitochondrion)

437. CDP-Diacylglycerol-Glycerol-3-Phosphate 3-Phosphatidyltransferase
   CDP diacylglycerol (homo sapiens) + Glycerol 3-phosphate -> CMP C9H12N3O8P + H+ + Phosphatidyl glycerol phosphate (homo sapiens)  (mitochondrion)

438. Transport of Phosphatidyl Glycerol Phosphate, Mitochondrial
   H2O + Phosphatidyl glycerol phosphate (homo sapiens) -> Phosphatidylglycerol (homo sapiens) + Phosphate  (mitochondrion)

439. CDP-Diacylglycerol:Phosphatidylglycerol 3-Phosphatidyltransferase
   CDP diacylglycerol (homo sapiens) + Phosphatidylglycerol (homo sapiens) -> Cardiolipin (homo sapiens) + CMP C9H12N3O8P + H+  (mitochondrion)

440. Glycerol-3-phosphate acyltransferase (L. major)
   0.08 Alpha Linoyl CoA n C1839 12 15CoA C39H60N7O17P3S + 0.08 Gamma Linoyl CoA n C1836 9 12CoA C39H60N7O17P3S + Glycerol 3-phosphate + 0.29 Linoleoyl CoA n C1829 12CoA C39H62N7O17P3S + 0.33 Oleoyl CoA n C1819CoA C39H64N7O17P3S + 0.09 Palmitoyl-CoA (n-C16:0CoA) + 0.1 Stearyl CoA n C180CoA C39H66N7O17P3S + 0.03 Tetradecanoyl-CoA (n-C14:0CoA) -> 0.01 1 Acyl sn glycerol 3 phosphate L major C2070H3762O700P100 + Coenzyme A  (mitochondrion)

441. 1-acylglycerol-3-phosphate O-acyltransferase (L. major)
   0.01 1 Acyl sn glycerol 3 phosphate L major C2070H3762O700P100 + 0.08 Alpha Linoyl CoA n C1839 12 15CoA C39H60N7O17P3S + 0.08 Gamma Linoyl CoA n C1836 9 12CoA C39H60N7O17P3S + 0.29 Linoleoyl CoA n C1829 12CoA C39H62N7O17P3S + 0.33 Oleoyl CoA n C1819CoA C39H64N7O17P3S + 0.09 Palmitoyl-CoA (n-C16:0CoA) + 0.1 Stearyl CoA n C180CoA C39H66N7O17P3S + 0.03 Tetradecanoyl-CoA (n-C14:0CoA) -> Coenzyme A + 0.01 Phosphatidate C3840H6824O800P100  (mitochondrion)

442. Phosphatidate cytidylyltransferase (L. major)
   CTP C9H12N3O14P3 + H+ + 0.01 Phosphatidate C3840H6824O800P100 -> 0.01 CDP diacylglycerol L major C4740H8024N300O1500P200 + Diphosphate  (mitochondrion)

443. Platelet-activating factor acetylhydrolase
   H2O + 1-alkyl 2-acteylglycerol 3-phosphocholine (homo sapiens) -> Acetate + 1-alkyl 2-lysoglycerol 3-phosphocholine + H+  (extracellular space)

444. CDP-diacylglycerol synthetase (18:1(11Z)/16:0)
   CTP C9H12N3O14P3 + 3 H+ + 1-(11Z)-octadecenoyl,2-hexadecanoyl-sn-glycerol 3-phosphate -> CDP-1-(9Z)-octadecenoyl,2-hexadecanoyl-sn-glycerol + Diphosphate  (cytosol)

445. CDP-diacylglycerol synthetase (18:1(9Z)/16:0)
   CTP C9H12N3O14P3 + 3 H+ + 1-(9Z)-octadecenoyl,2-hexadecanoyl-sn-glycerol 3-phosphate -> CDP-1-(11Z)-octadecenoyl,2-hexadecanoyl-sn-glycerol + Diphosphate  (cytosol)

446. CDP-diacylglycerol synthetase (18:1(9Z)/16:0), chloroplast
   CTP C9H12N3O14P3 + 2 H+ + 1-(9Z)-octadecenoyl,2-hexadecanoyl-sn-glycerol 3-phosphate -> CDP-1-(11Z)-octadecenoyl,2-hexadecanoyl-sn-glycerol + Diphosphate  (chloroplast)

447. Phosphatidylglycerolphosphate synthase (18:1(9Z)/16:0), chloroplast
   CDP-1-(11Z)-octadecenoyl,2-hexadecanoyl-sn-glycerol + Glycerol 3-phosphate -> CMP C9H12N3O8P + Phosphatidylglycerophosphate (1-(9Z)-octadecenoyl,2-hexadecanoyl, 18:1(9Z)/16:0)  (chloroplast)

448. Phosphatidylglycerol phosphate phosphatase (18:1(9Z)/16:0), chloroplast
   H2O + Phosphatidylglycerophosphate (1-(9Z)-octadecenoyl,2-hexadecanoyl, 18:1(9Z)/16:0) -> 2 H+ + Phosphatidylglycerol (1-(9Z)-octadecenoyl,2-hexadecanoyl, 18:1(9Z)/16:0) + Phosphate  (chloroplast)

449. Phosphatidylglycerol palmitate-delta3t-desaturase (18:1(9Z)/16:1(3E))
   Oxidized ferredoxin + 4 Nicotinamide adenine dinucleotide phosphate - reduced + O2 + Phosphatidylglycerol (1-(9Z)-octadecenoyl,2-hexadecanoyl, 18:1(9Z)/16:0) -> Reduced ferredoxin + 2 H2O + 4 Nicotinamide adenine dinucleotide phosphate + Phosphatidylglycerol (1-(9Z)-octadecenoyl,2-(3E)-hexadecenoyl, 18:1(9Z)/16:1(3E))  (chloroplast)

450. Omega-6 desaturase (18:2(9Z,12Z)/16:0) (PG)
   Oxidized ferredoxin + 4 Nicotinamide adenine dinucleotide phosphate - reduced + O2 + Phosphatidylglycerol (1-(9Z)-octadecenoyl,2-hexadecanoyl, 18:1(9Z)/16:0) -> Reduced ferredoxin + 2 H2O + 4 Nicotinamide adenine dinucleotide phosphate + Phosphatidylglycerol (1-(9Z,12Z)-octadecadienoyl,2-hexadecanoyl, 18:2(9Z,12Z)/16:0)  (chloroplast)

451. Phosphatidylglycerol palmitate-delta3t-desaturase (18:2(9Z,12Z)/16:1(3E))
   Oxidized ferredoxin + 4 Nicotinamide adenine dinucleotide phosphate - reduced + O2 + Phosphatidylglycerol (1-(9Z,12Z)-octadecadienoyl,2-hexadecanoyl, 18:2(9Z,12Z)/16:0) -> Reduced ferredoxin + 2 H2O + 4 Nicotinamide adenine dinucleotide phosphate + Phosphatidylglycerol (1-(9Z,12Z)-octadecadienoyl,2-(3E)-hexadecenoyl, 18:2(9Z,12Z)/16:1(3E))  (chloroplast)

452. Omega-3 desaturase (18:3(9Z,12Z,15Z)/16:0) (PG)
   Oxidized ferredoxin + 4 Nicotinamide adenine dinucleotide phosphate - reduced + O2 + Phosphatidylglycerol (1-(9Z,12Z)-octadecadienoyl,2-hexadecanoyl, 18:2(9Z,12Z)/16:0) -> Reduced ferredoxin + 2 H2O + 4 Nicotinamide adenine dinucleotide phosphate + Phosphatidylglycerol (1-(9Z,12Z,15Z)-octadecatrienoyl,2-hexadecanoyl, 18:3(9Z,12Z,15Z)/16:0)  (chloroplast)

453. Phosphatidylglycerol palmitate-delta3t-desaturase (18:3(9Z,12Z,15Z)/16:1(3E))
   Oxidized ferredoxin + 4 Nicotinamide adenine dinucleotide phosphate - reduced + O2 + Phosphatidylglycerol (1-(9Z,12Z,15Z)-octadecatrienoyl,2-hexadecanoyl, 18:3(9Z,12Z,15Z)/16:0) -> Reduced ferredoxin + 2 H2O + 4 Nicotinamide adenine dinucleotide phosphate + Phosphatidylglycerol (1-(9Z,12Z,15Z)-octadecatrienoyl,2-(3E)-hexadecenoyl, 18:3(9Z,12Z,15Z)/16:1(3E))  (chloroplast)

454. Glycerol-3-phosphate dehydrogenase (NAD), EC 1.1.1.8, 1.1.1.94
   Dihydroxyacetone phosphate + H+ + Nicotinamide adenine dinucleotide - reduced -> Glycerol 3-phosphate + Nicotinamide adenine dinucleotide  (chloroplast)

455. Phosphatidylglycerolphosphate synthase (18:1(11Z)/16:0), chloroplast
   CDP-1-(9Z)-octadecenoyl,2-hexadecanoyl-sn-glycerol + Glycerol 3-phosphate -> CMP C9H12N3O8P + Phosphatidylglycerophosphate (1-(11Z)-octadecenoyl,2-hexadecanoyl, 18:1(11Z)/16:0)  (chloroplast)

456. Phosphatidylglycerol phosphate phosphatase (18:1(11Z)/16:0), chloroplast
   H2O + Phosphatidylglycerophosphate (1-(11Z)-octadecenoyl,2-hexadecanoyl, 18:1(11Z)/16:0) -> 2 H+ + Phosphatidylglycerol (1-(11Z)-octadecenoyl,2-hexadecanoyl, 18:1(11Z)/16:0) + Phosphate  (chloroplast)

457. Phosphatidylglycerol palmitate-delta3t-desaturase (18:1(11Z)/16:1(3E))
   Oxidized ferredoxin + 4 Nicotinamide adenine dinucleotide phosphate - reduced + O2 + Phosphatidylglycerol (1-(11Z)-octadecenoyl,2-hexadecanoyl, 18:1(11Z)/16:0) -> Reduced ferredoxin + 2 H2O + 4 Nicotinamide adenine dinucleotide phosphate + Phosphatidylglycerol (1-(11Z)-octadecenoyl,2-(3E)-hexadecenoyl, 18:1(11Z)/16:1(3E))  (chloroplast)

458. Glycerol-3-phosphate dehydrogenase [NAD(P)], EC 1.1.1.94
   Dihydroxyacetone phosphate + H+ + Nicotinamide adenine dinucleotide phosphate - reduced -> Glycerol 3-phosphate + Nicotinamide adenine dinucleotide phosphate  (chloroplast)

459. Diacylglycerol phosphate kinase (homo sapiens, C18:2,C18:1)
   ATP C10H12N5O13P3 + Diacylglycerol (homo sapiens, C18:2, C18:1) -> ADP C10H12N5O10P2 + H+ + Phosphatidic acid (homo sapiens, C18:2, C18:1)  (cytosol)

460. Phosphatidate cytidylyltransferase (C18:2,C18:1)
   CTP C9H12N3O14P3 + H+ + Phosphatidic acid (homo sapiens, C18:2, C18:1) -> CDP diacylglycerol (homo sapiens, C18:2, C18:1) + Diphosphate  (cytosol)

461. Phosphatidylinositol 4-phosphate 5-kinase (C16:0,C18:1)
   ATP C10H12N5O13P3 + 1-Phosphatidyl-1D-myo-inositol 4-phosphate (homo sapiens, C16:0, C18:1) -> ADP C10H12N5O10P2 + H+ + Phosphatidylinositol 4,5-bisphosphate (homo sapiens, C16:0, C18:1)  (cytosol)

462. Alkyl glycerol phosphate reductase
   1-alkyldihydroxyacetone phosphate + H+ + Nicotinamide adenine dinucleotide phosphate - reduced -> O-alkylglycerone phosphate(2-) + Nicotinamide adenine dinucleotide phosphate  (cytosol)

463. Diacylglycerol phosphate kinase (cho)
   ATP C10H12N5O13P3 + Diglyceride -> ADP C10H12N5O10P2 + H+ + Phosphatidate(2-)  (nucleus)

464. Platelet-activating factor acetylhydrolase
   H2O + 1-alkyl 2-acteylglycerol 3-phosphocholine -> Acetate + 1-alkyl 2-lysoglycerol 3-phosphocholine + H+  (extracellular space)

465. Choline phosphatase
   H2O + Phosphatidylcholine -> Choline C5H14NO + H+ + Phosphatidate(2-)  (Golgi apparatus)

466. Phosphatidylserine decarboxylase
   H+ + Phosphatidylserine -> CO2 + Phosphatidylethanolamine  (mitochondrion)

467. Phosphatidylethanolamine N-methyltransferase
   3 S-Adenosyl-L-methionine + Phosphatidylethanolamine -> 3 S-Adenosyl-L-homocysteine + 3 H+ + Phosphatidylcholine  (mitochondrion)

468. Choline phosphatase
   H2O + Phosphatidylcholine -> Choline C5H14NO + H+ + Phosphatidate(2-)  (mitochondrion)

469. Phosphatidate cytidylyltransferase
   CTP C9H12N3O14P3 + H+ + Phosphatidate(2-) -> CDP-diacylglycerol(2-) + Diphosphate  (mitochondrion)

470. RE0066, EC 2.1.1.103, 2.1.1.16, 2.1.1.71
   Phosphatidyl-N-methylethanolamine + S-Adenosyl-L-methionine -> Phosphatidyl-N-dimethylethanolamine + S-Adenosyl-L-homocysteine + 2 H+  (cytosol)

471. RE3511, EC 2.1.1.16, 2.1.1.71
   Phosphatidyl-N-dimethylethanolamine + S-Adenosyl-L-methionine -> S-Adenosyl-L-homocysteine + Phosphatidylcholine  (cytosol)

472. Diacylglycerol Cholinephosphotransferase
   1,2-Diacyl-sn-glycerol (didodecanoyl, n-C12:0) + CDPethanolamine C11H19N4O11P2 -> CMP C9H12N3O8P + H+ + Phosphatidylethanolamine (homo sapiens)  (extracellular space)

473. Lipase, Extracellular, Formation of 1-Palmitoylglycerol
   Diacylglycerol (homo sapiens) + H2O -> Rtotal c + H+ + 1-Palmitoylglycerol  (extracellular space)

474. Lipase, Extracellular, Formation of 1-Linoleoylglycerol
   Diacylglycerol (homo sapiens) + H2O -> Rtotal c + H+ + 1-Arachidonoyl Glycerol  (extracellular space)

475. Formation of O-Arachidonoyl Ethanolamine
   H2O + 1-Arachidonoyl-Sn-Glycero-3-Phosphoethanolamine -> O-Arachidonoyl Ethanolamine + H+ + Phosphatidic acid (homo sapiens)  (extracellular space)

476. Formation of Dihomo-Gamma-Linolenoyl Ethanolamide
   H2O + 1-Dihomo-Linolenoylglycerophosphoethanolamine (20:3, Delta 8, 11, 14) -> Dihomo-Gamma-Linolenoyl Ethanolamide + Phosphatidic acid (homo sapiens)  (extracellular space)

477. Formation of Docosatetraenoyl Ethanolamide (22:4, Delta 7, 10, 13, 16)
   H2O + 1-Docosatetraenoyglycerophosphoethanolamine (22:4, Delta 7, 10, 13, 16) -> Docosatetraenoyl Ethanolamide (22:4, Delta 7, 10, 13, 16) + Phosphatidic acid (homo sapiens)  (extracellular space)

478. Formation of Heptadecanoyl Thanolamide (C17:0)
   H2O + 1-Pentadecanoylglycerophosphoethanolamine (C15:0 Pe) -> Heptadecanoyl Thanolamide (C17:0) + Phosphatidic acid (homo sapiens)  (extracellular space)

479. Formation of C14:0-Ethanolamide
   H2O + 1-Didecanoylglycerophosphoethanolamine (C12:0 Pe) -> Phosphatidic acid (homo sapiens) + C14:0-Ethanolamide, Tetradecanoyl Ethanolamide  (extracellular space)

480. Formation of C13:0-Ethanolamide
   H2O + 1-Tridecanoylglycerophosphoethanolamine (C13:0 Pe) -> Phosphatidic acid (homo sapiens) + Tridecanoyl Thanolamide (C13:0)  (extracellular space)

481. 1-Acylglycerol-3-Phosphate O-Acyltransferase 1 (C18:2)
   Lysophosphatidic acid (homo sapiens) + Linoleic coenzyme A -> Coenzyme A + Phosphatidic acid (homo sapiens)  (cytosol)

482. ATP:Glycerone Phosphotransferase
   ATP C10H12N5O13P3 + Dihydroxyacetone -> ADP C10H12N5O10P2 + Dihydroxyacetone phosphate + H+  (extracellular space)